pentose phosphate pathway (partial) in an organism or community that the file does not name
Subsystem of Core_model_1_0_0_alpha (Subasree514/Flux_Simulations), a genome-scale metabolic model of an organism or community that the file does not name. It holds 4 reactions.

1. RIBULP3EPIM-RXN:ribulose phosphate 3-epimerase (RIBULP3EPIM_RXN_c), EC 5.1.3.1
   RIBULOSE-5P ⇌ XYLULOSE-5-PHOSPHATE  (cytoplasm)

2. RIBULP3EPIM-RXN:ribulose phosphate 3-epimerase (RIBULP3EPIM_RXN_p), EC 5.1.3.1
   RIBULOSE-5P ⇌ XYLULOSE-5-PHOSPHATE  (plastid)

3. 1TRANSKETO-RXN:Transketolase (1TRANSKETO_RXN_p), EC 2.2.1.1
   Glyceraldehyde3-phosphate + D-SEDOHEPTULOSE-7-P ⇌ XYLULOSE-5-PHOSPHATE + RIBOSE_5P  (plastid)

4. 2TRANSKETO-RXN:Transketolase (2TRANSKETO_RXN_p), EC 2.2.1.1
   XYLULOSE-5-PHOSPHATE + ERYTHROSE-4P ⇌ FRUCTOSE-6P + Glyceraldehyde3-phosphate  (plastid)